filtered-Reactions.tbl (DriesClose/Validation-PaRMMoSaHN): trehalose degradation V
Organism: an organism or community that the file does not name
5 reactions and 2 genes.

reaction | equation | compartment | EC | gene rule | PMID
alpha-D-Glucose 1-phosphate 1,6-phosphomutase | Glucose-1-phosphate ⇌ D-glucose-6-phosphate | cytosol | 5.4.2.2, 2.7.5.1 | EGBHEG_18405 | -
D-Ribose 1,5-phosphomutase | Ribose 1-phosphate ⇌ ribose-5-phosphate | cytosol | 5.4.2.7, 2.7.5.6 | EGBHEG_16090 or EGBHEG_18405 | -
alpha-D-Hexose 1-phosphate 1,6-phosphomutase | alpha-D-Hexose 1-phosphate ⇌ alpha-D-Hexose 6-phosphate | cytosol | 5.4.2.2, 2.7.5.1 | EGBHEG_18405 | -
alpha-D-glucose 1,6-phosphomutase | Glucose-1-phosphate ⇌ beta-D-Glucose 6-phosphate | cytosol | 5.4.2.2, 2.7.5.1 | EGBHEG_18405 | -
D-Ribose 1,5-phosphomutase | Ribose 1-phosphate ⇌ alpha-D-Ribose 5-phosphate | cytosol | 5.4.2.7, 2.7.5.6 | EGBHEG_16090 or EGBHEG_18405 | -

Genes: EGBHEG_18405, EGBHEG_16090